1395125.3 (emmamglass/ProbioticsAndWomensHealth): Citrate cycle (TCA cycle)
Organism: Segatella salivae F0493
4 reactions and 10 genes.
The model file names no subsystems; reactions are grouped by the subsystem or pathway that their identifiers have in BiGG, VMH, KEGG or MetaCyc, so a group may be only a fragment of its pathway.
The model names genes by KEGG entries, such as mvn:Mevan_1350. These are probably homologs, not this organism's own genes.

- H2CO3 + ATP + Pyruvate → Oxaloacetate + ADP + Phosphate + H+ in the cytosol. Pyruvic Carboxylase (EC 6.4.1.1), encoded by mvn:Mevan_1350 or poc:NCTC13071_00919.
- NAD + L-Malate ⇌ NADH + Oxaloacetate + H+ in the cytosol. Malate Dehydrogenase (Nad) (EC 1.1.1.299, 1.1.1.37), encoded by poc:NCTC13071_00263.
- L-Malate ⇌ H2O + Fumarate in the cytosol. Fumarate Hydratase (EC 4.2.1.2), encoded by poc:NCTC13071_02228.
- Succinate + Q ⇌ QH2 + Fumarate in the cytosol. Complex_II (EC 1.3.5.1), encoded by pdn:HMPREF9137_0601 or caba:SBC2_75270 or poc:NCTC13071_00505 or aeq:AEQU_1013 or abae:CL176_00560 or poc:NCTC13071_00506.